One subsystem of Lactobacillus sakei strain RI-516 (Tjmoutinho/Lactobacillus), a genome-scale metabolic model of Latilactobacillus sakei: 7 reactions and 1 gene.
The model file names no subsystems; reactions are grouped by the subsystem or pathway that their identifiers have in BiGG, VMH, KEGG or MetaCyc, so a group may be only a fragment of its pathway.

1. L-Tyrosine:2-oxoglutarate aminotransferase, EC 2.6.1.1, 2.6.1.5, 2.6.1.57
   2-Oxoglutarate + L-Tyrosine ⇌ L-Glutamate + p-hydroxyphenylpyruvate  (cytosol)
   Genes: 1599__SBML_DOTCSBML_DOT__peg_._1910

2. all-trans-octaprenyl-diphosphate:4-hydroxybenzoate 3-octaprenyltransferase, EC 2.5.1.-, 2.5.1.39
   4-Hydroxybenzoate + Farnesylfarnesylgeraniol → PPi + H+ + 3-Octaprenyl-4-hydroxybenzoate  (cytosol)

3. 3-octaprenyl-4-hydroxybenzoate carboxy-lyase, EC 4.1.1.-
   H+ + 3-Octaprenyl-4-hydroxybenzoate → CO2 + 2-Octaprenylphenol  (cytosol)

4. rxn03397_c, EC 2.1.1.201
   S-Adenosyl-L-methionine + 2-Octaprenyl-6-methoxy-1,4-benzoquinone → S-Adenosyl-homocysteine + H+ + 2-Octaprenyl-3-methyl-6-methoxy-1,4-benzoquinone  (cytosol)

5. 2-Octaprenyl-3-methyl-6-methoxy-1,4-benzoquinone ,NADPH2:oxygen oxidoreductase, EC 1.14.13.-
   NADPH + O2 + H+ + 2-Octaprenyl-3-methyl-6-methoxy-1,4-benzoquinone → H2O + NADP + 2-Octaprenyl-3-methyl-5-hydroxy-6-methoxy-1,4-benzoquinone  (cytosol)

6. 3-demethylubiquinone-9 3-o-methyltransferase, EC 2.1.1.64
   S-Adenosyl-L-methionine + 2-Octaprenyl-3-methyl-5-hydroxy-6-methoxy-1,4-benzoquinone → S-Adenosyl-homocysteine + H+ + Ubiquinone-8  (cytosol)

7. S-adenosyl-L-methionine:3-(all-trans-octaprenyl)benzene-1,2-diol 2-O-methyltransferase, EC 2.1.1.222
   S-Adenosyl-L-methionine + 2-Octaprenyl-6-hydroxyphenol → S-Adenosyl-homocysteine + H+ + 2-Octaprenyl-6-methoxyphenol  (cytosol)

Subsystem: Ubiquinone and other terpenoid-quinone biosynthesis